One subsystem of GCF_964248465.1 (pascalaldo/bigg_models_data), a genome-scale metabolic model of an organism or community that the file does not name: 5 reactions and 13 genes.
The model file names no subsystems; reactions are grouped by the subsystem or pathway that their identifiers have in BiGG, VMH, KEGG or MetaCyc, so a group may be only a fragment of its pathway.

1. Alanyl aminopeptidase (cys-gly), EC 3.4.11.1, 3.4.11.2, 3.4.11.23, 3.4.13.-, 3.4.13.18
   Cys Gly + H2O -> L-Cysteine + Glycine  (cytosol)
   Genes: CLOINNGCF_964248465_00845 or CLOINNGCF_964248465_17685 or CLOINNGCF_964248465_17815 or (CLOINNGCF_964248465_11475 and CLOINNGCF_964248465_14560)
   Rhea 28783, 28784; KEGG R00899; MetaNetX MNXR95828

2. Cysteine Desulfhydrase, EC 4.4.1.1, 4.4.1.28, 4.4.1.8
   L-Cysteine + H2O -> Hydrogen sulfide + Ammonium + Pyruvate  (cytosol)
   Genes: CLOINNGCF_964248465_03355 or CLOINNGCF_964248465_04850 or CLOINNGCF_964248465_17820 or CLOINNGCF_964248465_19180
   Rhea 24931, 24932; KEGG R00782; MetaNetX MNXR96994

3. Cysteine synthase, EC 2.5.1.47, 2.5.1.65
   O-Acetyl-L-serine + Hydrogen sulfide -> Acetate + L-Cysteine + H+  (cytosol)
   Genes: CLOINNGCF_964248465_12665 or CLOINNGCF_964248465_17110 or CLOINNGCF_964248465_19030
   Rhea 14829, 14830; KEGG R00897; MetaNetX MNXR97007

4. Cysteine desulfurase
   L-Cysteine <-> L-Alanine + Sulfur  (cytosol)
   Genes: CLOINNGCF_964248465_00845
   MetaNetX MNXR138195

5. Serine O-acetyltransferase, EC 2.3.1.30
   Acetyl-CoA + L-Serine <-> O-Acetyl-L-serine + CoA  (cytosol)
   Genes: CLOINNGCF_964248465_19025
   Rhea 24560, 24561; KEGG R00586; MetaNetX MNXR104275

Genes: CLOINNGCF_964248465_00845, CLOINNGCF_964248465_17685, CLOINNGCF_964248465_17815, CLOINNGCF_964248465_11475, CLOINNGCF_964248465_14560, CLOINNGCF_964248465_03355, CLOINNGCF_964248465_04850, CLOINNGCF_964248465_17820, CLOINNGCF_964248465_19180, CLOINNGCF_964248465_12665, CLOINNGCF_964248465_17110, CLOINNGCF_964248465_19030, CLOINNGCF_964248465_19025

Subsystem: Cysteine Metabolism